Nitrogen metabolism in Ruminococcus callidus ATCC 27760
Subsystem of 411473.3 (emmamglass/ProbioticsAndWomensHealth), a genome-scale metabolic model of Ruminococcus callidus ATCC 27760. It holds 4 reactions and 9 genes.
The model file names no subsystems; reactions are grouped by the subsystem or pathway that their identifiers have in BiGG, VMH, KEGG or MetaCyc, so a group may be only a fragment of its pathway.
The model names genes by KEGG entries, such as rch:RUM_18720. These are probably homologs, not this organism's own genes.

reaction | equation | compartment | EC | gene rule | PMID
rxn01016_c: ATP:carbamate phosphotransferase | Carbamate + ATP <-> ADP + Carbamoylphosphate | cytosol | 2.7.2.2 | rch:RUM_18720 or rch:RUM_18730 or plen:EIM92_06930 or haxi:HAALTHF_04080n | -
rxn06874_c: reduced ferredoxin:dinitrogen oxidoreductase (ATP-hydrolysing) | N2 + 16 H2O + 16 ATP + 8 Reducedferredoxin <-> H2 + 16 ADP + 16 Phosphate + 2 NH3 + 6 H+ + 8 Oxidizedferredoxin | cytosol | 1.18.6.1 | mig:Metig_1419 or mvu:Metvu_0884 | -
rxn14250_c: ethylnitronate:oxygen 2-oxidoreductase (nitrite-forming) | Ethylnitronate + O2 + H+ + FMNH2 <-> Nitrite + H2O + FMN + Acetaldehyde | cytosol | 1.13.12.16 | bao:BAMF_2926 | -
rxn27936_c: Hydroxylamine Reductase (Nadh) | Hydroxylamine + NADH + 2 H+ -> H2O + NAD + NH3 | cytosol | 1.7.1.10, 1.7.99.1 | cct:CC1_07990 or cpy:Cphy_2846 | -